Purine metabolism in Saccharomyces cerevisiae S288C
Subsystem of Model Exported from COBRA Toolbox (hongzhonglu/yeast_GEM_multi_omics_analysis), a genome-scale metabolic model of Saccharomyces cerevisiae S288C. It holds 67 reactions and 38 genes.

reaction | equation | compartment | EC | gene rule | PMID
r_0034: 3',5'-cyclic-nucleotide phosphodiesterase | 3',5'-cyclic dAMP + H2O => dAMP + H+ | cytoplasm | - | PDE2 [YOR360C] | -
r_1729: deoxyadenylate kinase | ATP + dAMP <=> ADP + dADP | cytoplasm | - | FAP7 [YDL166C] | -
r_0529: guanylate kinase (GMP:dATP) | dATP + GMP <=> dADP + GDP | cytoplasm | - | GUK1 [YDR454C] | -
r_0796: nucleoside diphosphate kinase | ATP + dADP => ADP + dATP | cytoplasm | - | YNK1 [YKL067W] | -
r_1723: dATP deamination | dATP + H+ + H2O => ammonium + dITP | cytoplasm | - | - | -
r_0802: nucleoside diphosphate kinase | ATP + dIDP <=> ADP + dITP | cytoplasm | - | YNK1 [YKL067W] | -
r_4266: Inosine triphosphate pyrophosphatase (ITPase) (Inosine triphosphatase) (EC 3.6.1.9) (Hydroxylaminopurine sensitivity protein 1) (Non-canonical purine NTP pyrophosphatase) (Non-standard purine NTP pyrophosphatase) (Nucleoside-triphosphate diphosphatase) (Nucleoside-triphosphate pyrophosphatase) (NTPase) | dATP + H2O => dAMP + diphosphate + H+ | cytoplasm | - | HAM1 [YJR069C] | -
r_1725: dADP deamination | dADP + H+ + H2O => ammonium + dIDP | cytoplasm | - | - | -
r_0035: 3',5'-cyclic-nucleotide phosphodiesterase | 3',5'-cyclic IMP + H2O => H+ + IMP | cytoplasm | - | PDE2 [YOR360C] | -
r_0153: adenylosuccinate synthase | GTP + IMP + L-aspartate => adenylo-succinate + GDP + 2 H+ + phosphate | cytoplasm | - | ADE12 [YNL220W] | -
r_0152: adenylosuccinate lyase | adenylo-succinate <=> AMP + fumarate | cytoplasm | - | ADE13 [YLR359W] | -
r_0565: IMP dehydrogenase | H2O + IMP + NAD => H+ + NADH + xanthosine-5-phosphate | cytoplasm | - | IMD2 [YHR216W] or IMD3 [YLR432W] or IMD4 [YML056C] | -
r_0514: GMP synthase | ATP + H2O + L-glutamine + xanthosine-5-phosphate => AMP + diphosphate + GMP + 2 H+ + L-glutamate | cytoplasm | - | GUA1 [YMR217W] | -
r_0528: guanylate kinase | ATP + GMP => ADP + GDP | cytoplasm | - | GUK1 [YDR454C] | -
r_1620: 5'-nucleotidase (XMP) | H2O + xanthosine-5-phosphate => phosphate + xanthosine | cytoplasm | - | - | -
r_0570: inosine monophosphate cyclohydrolase | phosphoribosyl-formamido-carboxamide <=> H2O + IMP | cytoplasm | - | ADE16 [YLR028C] or ADE17 [YMR120C] | -
r_0037: 3',5'-cyclic-nucleotide phosphodiesterase | 3',5'-cyclic CMP + H2O => CMP + H+ | cytoplasm | - | PDE2 [YOR360C] | -
r_0143: adenosine monophosphate deaminase | AMP + H+ + H2O => ammonium + IMP | cytoplasm | - | AMD1 [YML035C] | -
r_0147: adenylate cyclase | ATP => 3',5'-cyclic AMP + diphosphate | cytoplasm | - | CYR1 [YJL005W] | -
r_0033: 3',5'-cyclic-nucleotide phosphodiesterase | 3',5'-cyclic AMP + H2O => AMP + H+ | cytoplasm | - | PDE1 [YGL248W] or PDE2 [YOR360C] | -
r_0148: adenylate kinase | AMP + ATP => 2 ADP | cytoplasm | - | FAP7 [YDL166C] or ADK1 [YDR226W] | -
r_0204: Ap4A hydrolase | H2O + P(1),P(4)-bis(5'-adenosyl) tetraphosphate <=> 2 ADP + 2 H+ | cytoplasm | - | HNT2 [YDR305C] | -
r_0223: ATP adenylyltransferase | ADP + GTP + H+ => P1-(5'-adenosyl),P4-(5'-guanosyl) tetraphosphate + phosphate | cytoplasm | - | APA1 [YCL050C] | -
r_0224: ATP adenylyltransferase | GDP + GTP + H+ => P(1),P(4)-bis(5'-guanosyl) tetraphosphate + phosphate | cytoplasm | - | APA1 [YCL050C] | -
r_0800: nucleoside diphosphate kinase | ATP + GDP => ADP + GTP | cytoplasm | - | YNK1 [YKL067W] | -
r_0804: nucleoside triphosphatase | GTP + H2O => GDP + H+ + phosphate | cytoplasm | - | FUN12 [YAL035W] or DNM1 [YLL001W] or YND1 [YER005W] | -
r_0915: phosphoribosylpyrophosphate amidotransferase | H2O + L-glutamine + PRPP => 5-phosphoribosylamine + diphosphate + L-glutamate | cytoplasm | - | ADE4 [YMR300C] | -
r_0914: phosphoribosylglycinamidine synthetase | 5-phosphoribosylamine + ATP + L-glycine => 5-phospho-ribosyl-glycineamide + ADP + H+ + phosphate | cytoplasm | - | ADE57 [YGL234W] | -
r_0499: glycinamide ribotide transformylase | 10-formyl-THF + 5-phospho-ribosyl-glycineamide => 5'-phosphoribosyl-N-formylglycineamide + H+ + THF | cytoplasm | - | ADE8 [YDR408C] | -
r_0079: 5'-phosphoribosylformyl glycinamidine synthetase | 5'-phosphoribosyl-N-formylglycineamide + ATP + H2O + L-glutamine => 5'-phosphoribosyl-N-formylglycineamidine + ADP + H+ + L-glutamate + phosphate | cytoplasm | - | ADE6 [YGR061C] | -
r_0855: phopshoribosylaminoimidazole synthetase | 5'-phosphoribosyl-N-formylglycineamidine + ATP => 5'-phosphoribosyl-5-aminoimidazole + ADP + H+ + phosphate | cytoplasm | - | ADE57 [YGL234W] | -
r_0911: phosphoribosylaminoimidazole-carboxylase | 5'-phosphoribosyl-5-aminoimidazole + CO2 => H+ + phosphoribosyl-carboxy-aminoimidazole | cytoplasm | - | ADE2 [YOR128C] | -
r_0908: phosphoribosyl amino imidazolesuccinocarbozamide synthetase | ATP + L-aspartate + phosphoribosyl-carboxy-aminoimidazole => 5'-phosphoribosyl-4-(N-succinocarboxamide)-5-aminoimidazole + ADP + 2 H+ + phosphate | cytoplasm | - | ADE1 [YAR015W] | -
r_0151: adenylosuccinate lyase (AICAR) | 5'-phosphoribosyl-4-(N-succinocarboxamide)-5-aminoimidazole => AICAR + fumarate | cytoplasm | - | ADE13 [YLR359W] | -
r_0912: phosphoribosylaminoimidazolecarboxamide formyltransferase | 10-formyl-THF + AICAR <=> phosphoribosyl-formamido-carboxamide + THF | cytoplasm | - | ADE16 [YLR028C] or ADE17 [YMR120C] | -
r_0970: ribonucleoside-triphosphate reductase (ATP) | ATP + H+ + TRX1 => dATP + H2O + TRX1 disulphide | cytoplasm | - | TRX2 [YGR209C] | -
r_0972: ribonucleoside-triphosphate reductase (GTP) | GTP + H+ + TRX1 => dGTP + H2O + TRX1 disulphide | cytoplasm | - | TRX2 [YGR209C] | -
r_1975: nucleoside-triphosphatase (dGTP) | dGTP + H2O => dGDP + H+ + phosphate | cytoplasm | - | - | -
r_0330: deoxyguanylate kinase (dGMP:ATP) | ATP + dGMP <=> ADP + dGDP | cytoplasm | - | GUK1 [YDR454C] | -
r_0798: nucleoside diphosphate kinase | ATP + dGDP => ADP + dGTP | cytoplasm | - | YNK1 [YKL067W] | -
r_4267: 2'-Deoxyguanosine 5'-triphosphate diphosphohydrolase | dGTP + H2O => dGMP + diphosphate + H+ | cytoplasm | - | HAM1 [YJR069C] | -
r_1974: nucleoside-diphosphatase (dGDP) | dGDP + H2O => dGMP + H+ + phosphate | cytoplasm | - | - | -
r_0974: ribonucleotide reductase | ADP + H+ + TRX1 => dADP + H2O + TRX1 disulphide | cytoplasm | - | RNR1 [YER070W] or RNR4 [YGR180C] or RNR3 [YIL066C] or RNR2 [YJL026W] | -
r_0975: ribonucleotide reductase | ADP + H+ + TRX1 => dADP + H2O + TRX1 disulphide | cytoplasm | - | RNR1 [YER070W] or RNR4 [YGR180C] or RNR3 [YIL066C] or RNR2 [YJL026W] | -
r_0978: ribonucleotide reductase | GDP + H+ + TRX1 => dGDP + H2O + TRX1 disulphide | cytoplasm | - | RNR1 [YER070W] or RNR4 [YGR180C] or RNR3 [YIL066C] or RNR2 [YJL026W] | -
r_0979: ribonucleotide reductase | GDP + H+ + TRX1 => dGDP + H2O + TRX1 disulphide | cytoplasm | - | RNR1 [YER070W] or RNR4 [YGR180C] or RNR3 [YIL066C] or RNR2 [YJL026W] | -
r_1076: ureidoglycolate hydrolase | 2 H+ + H2O + ureidoglycolic acid => 2 ammonium + CO2 + glyoxylate | cytoplasm | - | DAL3 [YIR032C] | -
r_1613: 5'-nucleotidase (AMP) | AMP + H2O => adenosine + phosphate | cytoplasm | - | - | -
r_0142: adenosine kinase | adenosine + ATP => ADP + AMP + H+ | cytoplasm | - | ADO1 [YJR105W] | -
r_4749: adenosine phosphorylase | adenosine + phosphate <=> adenine + alpha-D-ribose 1-phosphate(2-) | cytoplasm | - | PNP1 [YLR209C] | -
r_0139: adenine phosphoribosyltransferase | adenine + PRPP => AMP + diphosphate | cytoplasm | - | APT2 [YDR441C] or APT1 [YML022W] | -
r_1722: ATP deamination | ATP + H+ + H2O => ammonium + ITP | cytoplasm | - | - | -
r_1724: ADP deamination | ADP + H+ + H2O => ammonium + IDP | cytoplasm | - | - | -
r_0801: nucleoside diphosphate kinase | ATP + IDP => ADP + ITP | cytoplasm | - | YNK1 [YKL067W] | -
r_1850: insosine kinase | ATP + inosine => ADP + H+ + IMP | cytoplasm | - | - | -
r_4265: nucleoside-triphosphate diphosphohydrolase | H2O + ribonucleoside 5'-triphosphate => diphosphate + H+ + ribonucleoside 5'-phosphate | cytoplasm | - | HAM1 [YJR069C] | -
r_4268: dTTP diphosphohydrolase | dTTP + H2O => diphosphate + dTMP + H+ | cytoplasm | - | HAM1 [YJR069C] | -
r_4269: Inosine triphosphate pyrophosphatase (ITPase) (Inosine triphosphatase) (EC 3.6.1.9) (Hydroxylaminopurine sensitivity protein 1) (Non-canonical purine NTP pyrophosphatase) (Non-standard purine NTP pyrophosphatase) (Nucleoside-triphosphate diphosphatase) (Nucleoside-triphosphate pyrophosphatase) (NTPase) | H2O + 2'-deoxyribonucleoside 5'-triphosphate <=> diphosphate + H+ + 2'-deoxyribonucleoside 5'-phosphate | cytoplasm | - | HAM1 [YJR069C] | -
r_4345: alkaline phosphatase | H2O + guanosine 2'-monophosphate => guanosine + phosphate | cytoplasm | - | - | -
r_1821: guanosine kinase | ATP + guanosine => ADP + GMP + H+ | cytoplasm | - | - | -
r_4347: Guanosine 3'-phosphate phosphohydrolase | H2O + 3'-GMP => guanosine + phosphate | cytoplasm | - | - | -
r_4376: adenosine 3'-phosphate phosphohydrolase | H2O + 3'-AMP => adenosine + phosphate | cytoplasm | - | - | -
r_4495: alkaline phosphatase | adenosine 2'-phosphate + H2O => adenosine + phosphate | cytoplasm | - | - | -
r_4765: ureidoglycolate hydrolase | ureidoglycolic acid => glyoxylate + urea | cytoplasm | - | DAL3 [YIR032C] | -
r_4766: guanylate cyclase | GTP => 3',5'-cyclic GMP + diphosphate | cytoplasm | - | CYR1 [YJL005W] | -
r_0036: 3',5'-cyclic-nucleotide phosphodiesterase | 3',5'-cyclic GMP + H2O => GMP + H+ | cytoplasm | - | PDE2 [YOR360C] | -
r_4769: bis(5'-adenosyl)-triphosphatase | H2O + P(1),P(3)-bis(5'-adenosyl) triphosphate => ADP + AMP + 2 H+ | cytoplasm | - | HNT2 [YDR305C] | -

Genes: PDE1, PDE2, ADE6, APT2, APT1, ADO1, AMD1, CYR1, FAP7, ADK1, ADE13, ADE12, HNT2, APA1, GUK1, ADE8, GUA1, IMD2, IMD3, IMD4, ADE16, ADE17, YNK1, FUN12, DNM1, YND1, ADE57, ADE1, ADE2, ADE4, TRX2, RNR1, RNR4, RNR3, RNR2, DAL3, HAM1, PNP1